SRR9222409.asm1 (Gibbons-Lab/2021_microbiome_course_data): Energy Production and Conversion
Organism: an organism or community that the file does not name
6 reactions and 5 genes.
The model file names no subsystems; reactions are grouped by the subsystem or pathway that their identifiers have in BiGG, VMH, KEGG or MetaCyc, so a group may be only a fragment of its pathway.

- H+ + Pyruvate + Thiamine diphosphate => CO2 + Hydroxy ethyl Thiamin diphosphate in the cytosol. Acetolactate synthase (EC 2.2.1.6), encoded by k141_27_77. MetaNetX MNXR95272.
- Isocitrate + Nicotinamide adenine dinucleotide phosphate <=> H+ + Nicotinamide adenine dinucleotide phosphate - reduced + Oxalosuccinate in the cytosol. Isocitrate:NADP+ oxidoreductase (decarboxylating), encoded by k141_24_89.
- H+ + Oxalosuccinate => 2-Oxoglutarate + CO2 in the cytosol. Oxalosuccinate carboxy-lyase (2-oxoglutarate-forming), encoded by k141_24_89.
- ATP + Sedoheptulose 7-phosphate => ADP + Sedoheptulose 1,7-bisphosphate + H+ in the cytosol. Phosphofructokinase (s7p), encoded by k141_93_97.
- H2O + Menaquinone 7 + Pyruvate => Acetate + CO2 + Menaquinol 7 in the cytosol. Pyruvate:menaquinone oxidoreductase, encoded by k141_24_8.
- Flavin adenine dinucleotide oxidized + 2 H+ + Menaquinone 7 + Succinate => Flavin adenine dinucleotide reduced + Fumarate + Menaquinol 7 in the cytosol. Succinate dehydrogenase dehydrogenase (menaquinone 8 as acceptor), encoded by k141_82_54.

Genes: k141_27_77, k141_24_89, k141_93_97, k141_24_8, k141_82_54